agita_genomic (mishakula-group/Dechloromonas_agitata_GSM), a genome-scale metabolic model of an organism or community that the file does not name: subsystems with one or two reactions (part 2 of 2)
The model file names no subsystems; reactions are grouped by the subsystem or pathway that their identifiers have in BiGG, VMH, KEGG or MetaCyc, so a group may be only a fragment of its pathway.

1. methylmalonyl-CoA carboxy-lyase, EC 4.1.1.9
   Methylmalonyl-CoA0 [agitata_c] + 0.01 agitata_rxn03674_agitata_c0_agitata_c upper bound [fraction_reaction] -> CO20 [agitata_c] + Propionyl-CoA0 [agitata_c]
   Genes: agitata_NZ_KI912532_1_2701574_2702806
2. methylmalonyl-CoA carboxy-lyase, EC 4.1.1.9
   H+0 [agitata_c] + L-methylmalonyl-CoA0 [agitata_c] + 0.01 agitata_rxn15539_agitata_c0_agitata_c upper bound [fraction_reaction] -> CO20 [agitata_c] + Propionyl-CoA0 [agitata_c]
   Genes: agitata_NZ_KI912532_1_1106074_1107603 or agitata_NZ_KI912532_1_2701574_2702806 or agitata_NZ_KI912532_1_789041_790645
Subsystem: conversion of succinate to propanoate

1. R05506, EC 2.3.1.16
   CoA0 [agitata_c] + Benzoyl acetyl-CoA0 [agitata_c] + 0.01 agitata_rxn03796_agitata_c0_agitata_c upper bound [fraction_reaction] <-> Acetyl-CoA0 [agitata_c] + Benzoyl-CoA0 [agitata_c] + H+0 [agitata_c] + 0.01 agitata_rxn03796_agitata_c0_agitata_c lower bound [fraction_reaction]
   Genes: agitata_NZ_KI912532_1_2268105_2269373
Subsystem: Ethylbenzene degradation

1. R05508, EC 2.8.3.1
   Acetate0 [agitata_c] + Lactoyl-CoA0 [agitata_c] + 0.01 agitata_rxn03798_agitata_c0_agitata_c upper bound [fraction_reaction] <-> Acetyl-CoA0 [agitata_c] + H+0 [agitata_c] + L-Lactate0 [agitata_c] + 0.01 agitata_rxn03798_agitata_c0_agitata_c lower bound [fraction_reaction]
   Genes: agitata_NZ_KI912532_1_441467_439833
Subsystem: Styrene degradation

1. (S)-3-Hydroxybutanoyl-CoA:NADP+ oxidoreductase, EC 1.1.1.36
   Acetoacetyl-CoA0 [agitata_c] + 2 H+0 [agitata_c] + NADPH0 [agitata_c] + 0.01 agitata_rxn03861_agitata_c0_agitata_c lower bound [fraction_reaction] -> 3-Hydroxybutanoyl-CoA0 [agitata_c] + NADP0 [agitata_c]
   Genes: agitata_NZ_KI912532_1_2270378_2272243 or agitata_NZ_KI912532_1_268510_267038
Subsystem: acetyl-CoA fermentation to butanoate II

1. Acylamide aminohydrolase, EC 3.5.1.4
   Benzamide0 [agitata_c] + H2O0 [agitata_c] + 0.01 agitata_rxn03869_agitata_c0_agitata_c upper bound [fraction_reaction] -> Benzoate0 [agitata_c] + NH30 [agitata_c]
   Genes: agitata_NZ_KI912532_1_766202_764763
2. 3-hydroxy-5-oxohexanoyl-CoA:acetate CoA-transferase, EC 2.8.3.1, 2.8.3.8
   Acetyl-CoA0 [agitata_c] + 3-Hydroxy-5-oxohexanoate0 [agitata_c] + H+0 [agitata_c] + 0.01 agitata_rxn07623_agitata_c0_agitata_c upper bound [fraction_reaction] <-> Acetate0 [agitata_c] + 3-Hydroxy-5-oxohexanoyl-CoA0 [agitata_c] + 0.01 agitata_rxn07623_agitata_c0_agitata_c lower bound [fraction_reaction]
   Genes: agitata_NZ_KI912532_1_441467_439833
Subsystem: Aminobenzoate degradation

1. R05595, EC 4.2.1.55
   Crotonyl-CoA0 [agitata_c] + H2O0 [agitata_c] + H+0 [agitata_c] + 0.01 agitata_rxn03874_agitata_c0_agitata_c upper bound [fraction_reaction] <-> 3-Hydroxybutanoyl-CoA0 [agitata_c] + 0.01 agitata_rxn03874_agitata_c0_agitata_c lower bound [fraction_reaction]
   Genes: agitata_NZ_KI912532_1_258952_258188 or agitata_NZ_KI912532_1_673748_674509
Subsystem: unsaturated, even numbered fatty acid beta-oxidation

1. UDP-N-acetyl-D-glucosamine:N-acetyl-alpha-D-muramyl(oyl-L-Ala-gamma-D-Glu-L-Lys-D-Ala-D-Ala)-diphosphoundecaprenol 4-beta-N-acetylglucosaminlytransferase, EC 2.4.1.227
   MurAc(oyl-L-Ala-D-gamma-Glu-L-Lys-D-Ala-D-Ala)-diphospho- undecaprenol0 [agitata_c] + UDP-N-acetylglucosamine0 [agitata_c] + 0.01 agitata_UAGPT2_agitata_c upper bound [fraction_reaction] <-> Undecaprenyl-diphospho-N-acetylmuramoyl-(N-acetylglucosamine)-L-alanyl-gamma-D-glutamyl-L-lysyl-D-alanyl-D-alanine0 [agitata_c] + UDP0 [agitata_c] + 0.01 agitata_UAGPT2_agitata_c lower bound [fraction_reaction]
   Genes: agitata_NZ_KI912532_1_1688276_1689331
Subsystem: Peptidoglycan Metabolism

1. NAD-dependent threonine 4-phosphate dehydrogenase, EC 1.1.1.262
   NAD0 [agitata_c] + 4-(Phosphonooxy)-threonine0 [agitata_c] + 0.01 agitata_rxn03951_agitata_c0_agitata_c upper bound [fraction_reaction] <-> 2-Amino-3-oxo-4-phosphonooxybutyrate0 [agitata_c] + H+0 [agitata_c] + NADH0 [agitata_c] + 0.01 agitata_rxn03951_agitata_c0_agitata_c lower bound [fraction_reaction]
   Genes: agitata_NZ_KI912532_1_1454032_1454967
Subsystem: Vitamin B6 metabolism

1. 3-Methylbutanol:NAD(P) oxidoreductase, EC 1.1.1.1
   Isoamyl alcohol0 [agitata_c] + NAD0 [agitata_c] + 0.01 agitata_rxn03955_agitata_c0_agitata_c upper bound [fraction_reaction] <-> 3-Methylbutanal0 [agitata_c] + H+0 [agitata_c] + NADH0 [agitata_c] + 0.01 agitata_rxn03955_agitata_c0_agitata_c lower bound [fraction_reaction]
   Genes: agitata_NZ_KI912532_1_1578478_1579611
Subsystem: L-leucine degradation III

1. gluthathione:methylarsonate oxidoreductase, EC 1.20.4.2, 1.97.1.7
   Methylarsonate0 [agitata_c] + 2 GSH0 [agitata_c] + H+0 [agitata_c] + 0.01 agitata_rxn04005_agitata_c0_agitata_c upper bound [fraction_reaction] <-> Methylarsonite0 [agitata_c] + Oxidized glutathione0 [agitata_c] + H2O0 [agitata_c] + 0.01 agitata_rxn04005_agitata_c0_agitata_c lower bound [fraction_reaction]
   Genes: agitata_NZ_KI912532_1_1842137_1842661
Subsystem: arsenate detoxification I (glutaredoxin)

1. adenosylcobyric acid:(R)-1-aminopropan-2-yl phosphate ligase, EC 6.3.1.10
   Adenosylcobyric acid0 [agitata_c] + (R)-1-Aminopropan-2-yl phosphate0 [agitata_c] + ATP0 [agitata_c] + 0.01 agitata_ADCPS2_agitata_c upper bound [fraction_reaction] -> Adenosyl cobinamide phosphate0 [agitata_c] + ADP0 [agitata_c] + H+0 [agitata_c] + Phosphate0 [agitata_c]
   Genes: agitata_NZ_KI912532_1_705801_706568
2. adenosylcobyric acid:(R)-1-aminopropan-2-ol ligase (ADP-forming), EC 6.3.1.10
   Adenosylcobyric acid0 [agitata_c] + 1-Aminopropan-2-ol0 [agitata_c] + ATP0 [agitata_c] + 0.01 agitata_ADCPS1_agitata_c upper bound [fraction_reaction] -> Adenosyl cobinamide0 [agitata_c] + ADP0 [agitata_c] + H+0 [agitata_c] + Phosphate0 [agitata_c]
   Genes: agitata_NZ_KI912532_1_705801_706568
Subsystem: Vitamins and Cofactor Biosynthesis

1. L-threonine-O-3-phosphate carboxy-lyase, EC 4.1.1.81
   H+0 [agitata_c] + L-Threonine phosphate0 [agitata_c] + 0.01 agitata_THRPD_agitata_c upper bound [fraction_reaction] -> (R)-1-Aminopropan-2-yl phosphate0 [agitata_c] + CO20 [agitata_c]
   Genes: agitata_NZ_KI912532_1_706633_707565
Subsystem: Vitamin B12 metabolism

1. sedoheptulose-7-phosphate:D-glyceraldehyde-3-phosphate glycolaldehydetransferase, EC 2.2.1.1
   ribose-5-phosphate0 [agitata_c] + Aminofructose 6-phosphate0 [agitata_c] + 0.01 agitata_rxn04443_agitata_c0_agitata_c upper bound [fraction_reaction] <-> Iminoerythrose 4-phosphate0 [agitata_c] + Sedoheptulose7-phosphate0 [agitata_c] + 0.01 agitata_rxn04443_agitata_c0_agitata_c lower bound [fraction_reaction]
   Genes: agitata_NZ_KI912532_1_315123_317075
2. sedoheptulose-7-phosphate:D-glyceraldehyde-3-phosphate glycolaldehydetransferase, EC 2.2.1.1
   Aminofructose 6-phosphate0 [agitata_c] + alpha-D-Ribose 5-phosphate0 [agitata_c] + 0.01 agitata_rxn15630_agitata_c0_agitata_c upper bound [fraction_reaction] <-> Iminoerythrose 4-phosphate0 [agitata_c] + Sedoheptulose7-phosphate0 [agitata_c] + 0.01 agitata_rxn15630_agitata_c0_agitata_c lower bound [fraction_reaction]
   Genes: agitata_NZ_KI912532_1_315123_317075
Subsystem: Biosynthesis of ansamycins

1. fluoroacetaldehyde:NAD+ oxidoreductase, EC 1.2.1.69
   Fluoroacetaldehyde0 [agitata_c] + H2O0 [agitata_c] + NAD0 [agitata_c] + 0.01 agitata_rxn04951_agitata_c0_agitata_c upper bound [fraction_reaction] <-> HFA0 [agitata_c] + 2 H+0 [agitata_c] + NADH0 [agitata_c] + 0.01 agitata_rxn04951_agitata_c0_agitata_c lower bound [fraction_reaction]
   Genes: agitata_NZ_KI912532_1_1338042_1336603 or agitata_NZ_KI912532_1_1972433_1970919
Subsystem: fluoroacetate and fluorothreonine biosynthesis

1. S-adenosyl-L-methionine:uroporphyrinogen-III C-methyltransferase, EC 2.1.1.107
   S-Adenosyl-L-methionine0 [agitata_c] + UroporphyrinogenIII0 [agitata_c] + 0.01 agitata_rxn05005_agitata_c0_agitata_c upper bound [fraction_reaction] <-> S-Adenosyl-homocysteine0 [agitata_c] + Precorrin 10 [agitata_c] + H+0 [agitata_c] + 0.01 agitata_rxn05005_agitata_c0_agitata_c lower bound [fraction_reaction]
   Genes: agitata_NZ_KI912532_1_3582921_3583655
2. S-adenosyl-L-methionine:precorrin-1 C-methyltransferase, EC 2.1.1.107
   S-Adenosyl-L-methionine0 [agitata_c] + Precorrin 10 [agitata_c] + 0.01 agitata_rxn05006_agitata_c0_agitata_c upper bound [fraction_reaction] <-> S-Adenosyl-homocysteine0 [agitata_c] + Precorrin 20 [agitata_c] + 0.01 agitata_rxn05006_agitata_c0_agitata_c lower bound [fraction_reaction]
   Genes: agitata_NZ_KI912532_1_3582921_3583655
Subsystem: adenosylcobalamin biosynthesis II (aerobic)

1. R07408, EC 2.6.1.82
   4-Aminobutanal0 [agitata_c] + 0.01 agitata_RE0691C_agitata_c upper bound [fraction_reaction] <-> 1-Pyrroline0 [agitata_c] + H2O0 [agitata_c] + 0.01 agitata_RE0691C_agitata_c lower bound [fraction_reaction]
   Genes: agitata_NZ_KI912532_1_2079632_2080759
Subsystem: UREA CYCLE

1. Na(+)-transporting ATPase
   ATP0 [agitata_c] + H2O0 [agitata_c] + Na+0 [agitata_c] + 0.01 agitata_NA1ATPaseh upper bound [fraction_reaction] -> ADP0 [agitata_c] + H+0 [agitata_c] + Na+0 [agitata_e] + Phosphate0 [agitata_c]
   Genes: agitata_NZ_KI912532_1_1004629_1003229 or agitata_NZ_KI912532_1_1007083_1005554 or agitata_NZ_KI912532_1_1106029_1107603 or agitata_NZ_KI912532_1_1499922_1502405 or agitata_NZ_KI912532_1_2659738_2662398 or agitata_NZ_KI912532_1_3548940_3546922 or agitata_NZ_KI912532_1_953380_950846 or agitata_NZ_KI912532_1_981363_980422
Subsystem: Transport, chloroplast

1. acyl-coenzyme A ligase, EC 6.2.1.3
   ATP0 [agitata_c] + CoA0 [agitata_c] + Myristic acid0 [agitata_c] + 0.01 agitata_rxn05736_agitata_c0_agitata_c upper bound [fraction_reaction] -> AMP0 [agitata_c] + H+0 [agitata_c] + PPi0 [agitata_c] + Myristoyl-CoA0 [agitata_c]
   Genes: agitata_NZ_KI912532_1_2278586_2280244 or agitata_NZ_KI912532_1_615450_613840
Subsystem: long-chain fatty acid activation

1. Hydrogen:NAD+ oxidoreductase, EC 1.12.1.2
   H20 + NAD0 -> H+0 + NADH0  (agitata_c)
   Genes: agitata_NZ_KI912532_1_1936766_1938547 and agitata_NZ_KI912532_1_1939926_1941341 Closed in the default model.
Subsystem: Energy Metabolism

1. L-Alanine:tRNA(Ala) ligase (AMP-forming), EC 6.1.1.7
   L-Alanine0 [agitata_c] + ATP0 [agitata_c] + tRNA(Ala)0 [agitata_c] + 0.01 agitata_rxn06300_agitata_c0_agitata_c upper bound [fraction_reaction] <-> AMP0 [agitata_c] + L-Alanyl-tRNA0 [agitata_c] + H+0 [agitata_c] + PPi0 [agitata_c] + 0.01 agitata_rxn06300_agitata_c0_agitata_c lower bound [fraction_reaction]
   Genes: agitata_NZ_KI912532_1_3619108_3616496
Subsystem: Aminoacyl-tRNA biosynthesis

1. L-Aspartate:tRNAAsn ligase (AMP-forming), EC 6.1.1.23
   L-Aspartate0 [agitata_c] + ATP0 [agitata_c] + tRNA(Asn)0 [agitata_c] + 0.01 agitata_ASPTRS_Asn_agitata_c upper bound [fraction_reaction] -> AMP0 [agitata_c] + Asp-tRNA(Asn)0 [agitata_c] + H+0 [agitata_c] + PPi0 [agitata_c]
   Genes: agitata_NZ_KI912532_1_1622980_1621217
Subsystem: tRNA Metabolism

1. Plasmenylethanolamine 2-acylhydrolase, EC 3.1.1.4
   Plasmenylethanolamine0 [agitata_c] + H2O0 [agitata_c] + 0.01 agitata_rxn07256_agitata_c0_agitata_c upper bound [fraction_reaction] <-> Carboxylic acid0 [agitata_c] + 1-Alkenylglycerophosphoethanolamine0 [agitata_c] + H+0 [agitata_c] + 0.01 agitata_rxn07256_agitata_c0_agitata_c lower bound [fraction_reaction]
   Genes: agitata_NZ_KI912532_1_2505450_2504419
Subsystem: Ether lipid metabolism

1. 5-fluoromuconolactone lactonohydrolase, EC 3.1.1.45
   5-Fluoromuconolactone0 [agitata_c] + H2O0 [agitata_c] + 0.01 agitata_rxn07908_agitata_c0_agitata_c upper bound [fraction_reaction] <-> F-0 [agitata_c] + Maleylacetate0 [agitata_c] + 2 H+0 [agitata_c] + 0.01 agitata_rxn07908_agitata_c0_agitata_c lower bound [fraction_reaction]
   Genes: agitata_NZ_KI912532_1_667657_666794
2. 4-fluoromuconolactone lactonohydrolase, EC 3.1.1.45
   4-Fluoromuconolactone0 [agitata_c] + H2O0 [agitata_c] + 0.01 agitata_rxn07909_agitata_c0_agitata_c upper bound [fraction_reaction] <-> F-0 [agitata_c] + Maleylacetate0 [agitata_c] + 2 H+0 [agitata_c] + 0.01 agitata_rxn07909_agitata_c0_agitata_c lower bound [fraction_reaction]
   Genes: agitata_NZ_KI912532_1_667657_666794
Subsystem: Fluorobenzoate degradation

1. acyl-[acyl-carrier-protein] synthetase  (n-C10:0), EC 6.2.1.20
   ACP0 [agitata_c] + ATP0 [agitata_c] + Decanoate0 [agitata_c] + 0.01 agitata_AACPS8_agitata_c upper bound [fraction_reaction] -> AMP0 [agitata_c] + Decanoyl-ACP0 [agitata_c] + H+0 [agitata_c] + PPi0 [agitata_c]
   Genes: agitata_NZ_KI912532_1_588056_586215
Subsystem: 9-decynoate biosynthesis

1. ADOMET-DMK-METHYLTRANSFER-RXN.c, EC 2.1.1.163
   2-Demethylmenaquinol 80 [agitata_c] + S-Adenosyl-L-methionine0 [agitata_c] + 0.01 agitata_AMMQLT8_agitata_c upper bound [fraction_reaction] -> S-Adenosyl-homocysteine0 [agitata_c] + H+0 [agitata_c] + Menaquinol 80 [agitata_c]
   Genes: agitata_NZ_KI912532_1_1001375_1002097
Subsystem: superpathway of chorismate metabolism

1. L-aspartate : fumarate oxidoreductase (deaminating), EC 1.4.3.16
   L-Aspartate0 [agitata_c] + Fumarate0 [agitata_c] + 0.01 agitata_rxn08168_agitata_c0_agitata_c upper bound [fraction_reaction] -> H+0 [agitata_c] + Iminoaspartate0 [agitata_c] + Succinate0 [agitata_c]
   Genes: agitata_NZ_KI912532_1_2236645_2238426 or agitata_NZ_KI912532_1_2704821_2703274
Subsystem: NAD de novo biosynthesis IV (anaerobic)

1. (S)-dihydroorotate:quinone oxidoreductase, EC 1.3.5.2
   S-Dihydroorotate0 [agitata_c] + Ubiquinone-80 [agitata_c] + 0.01 agitata_rxn08335_agitata_c0_agitata_c upper bound [fraction_reaction] -> Orotate0 [agitata_c] + Ubiquinol-80 [agitata_c]
   Genes: agitata_NZ_KI912532_1_3387111_3388130
Subsystem: superpathway of histidine, purine, and pyrimidine biosynthesis

1. acyl-coenzyme A ligase, EC 6.2.1.3
   ATP0 [agitata_c] + CoA0 [agitata_c] + ddca0 [agitata_c] + 0.01 agitata_rxn09452_agitata_c0_agitata_c upper bound [fraction_reaction] -> AMP0 [agitata_c] + Lauroyl-CoA0 [agitata_c] + H+0 [agitata_c] + PPi0 [agitata_c]
   Genes: agitata_NZ_KI912532_1_2278586_2280244 or agitata_NZ_KI912532_1_615450_613840
2. trans hexadecenoyl-[acp] reductase, EC 1.3.1.9
   H+0 + NADH0 + (2E)-Hexadecenoyl-[acp]0 -> Palmitoyl-ACP0 + NAD0  (agitata_c)
   Genes: agitata_NZ_KI912532_1_1936474_1935722 or agitata_NZ_KI912532_1_2784610_2785392 Closed in the default model.
Subsystem: superpathway of fatty acid biosynthesis II (plant)

1. trans hexadecenoyl-[acp] reductase (NADPH, B-specific), EC 1.3.1.10, 1.3.1.104, 1.3.1.39
   H+0 [agitata_c] + NADPH0 [agitata_c] + (2E)-Hexadecenoyl-[acp]0 [agitata_c] + 0.01 agitata_rxn08393_agitata_c0_agitata_c upper bound [fraction_reaction] -> Palmitoyl-ACP0 [agitata_c] + NADP0 [agitata_c]
   Genes: agitata_NZ_KI912532_1_2784610_2785392
Subsystem: palmitate biosynthesis I (animals and fungi)

1. lauroyl-CoA hydrolase, EC 3.1.2.2
   Lauroyl-CoA0 [agitata_c] + H2O0 [agitata_c] + 0.01 agitata_rxn08440_agitata_c0_agitata_c upper bound [fraction_reaction] -> CoA0 [agitata_c] + ddca0 [agitata_c] + H+0 [agitata_c]
Subsystem: sporopollenin precursors biosynthesis

1. ketol-acid reductoisomerase (2-Acetolactate), EC 1.1.1.86, 1.1.1.89
   2-Aceto-2-hydroxybutanoate0 [agitata_c] + H+0 [agitata_c] + NADPH0 [agitata_c] + 0.01 agitata_rxn08764_agitata_c0_agitata_c upper bound [fraction_reaction] <-> 2,3-Dihydroxy-3-methylvalerate0 [agitata_c] + NADP0 [agitata_c] + 0.01 agitata_rxn08764_agitata_c0_agitata_c lower bound [fraction_reaction]
   Genes: agitata_NZ_KI912532_1_3444052_3443039
2. (R)-2,3-Dihydroxy-3-methylbutanoate:NADP+ oxidoreductase (isomerizing), EC 1.1.1.86, 1.1.1.89
   (R)-2,3-Dihydroxy-3-methylbutanoate0 [agitata_c] + NADP0 [agitata_c] + 0.01 agitata_rxn15466_agitata_c0_agitata_c upper bound [fraction_reaction] <-> (S)-2-Acetolactate0 [agitata_c] + H+0 [agitata_c] + NADPH0 [agitata_c] + 0.01 agitata_rxn15466_agitata_c0_agitata_c lower bound [fraction_reaction]
   Genes: agitata_NZ_KI912532_1_3444052_3443039
Subsystem: superpathway of branched chain amino acid biosynthesis

1. FAD-dependent malate dehydrogenase, EC 1.1.5.4, 1.1.3.3
   L-Malate0 [agitata_c] + Ubiquinone-80 [agitata_c] + 0.01 agitata_rxn08900_agitata_c0_agitata_c upper bound [fraction_reaction] -> Oxaloacetate0 [agitata_c] + Ubiquinol-80 [agitata_c]
Subsystem: TCA cycle VII (acetate-producers)

1. dihydronicotinamide adenine dinucleotide-coenzyme Q reductase, EC 7.1.1.2, 1.6.5.3
   H+0 [agitata_c] + NADH0 [agitata_c] + Ubiquinone-80 [agitata_c] + 0.01 agitata_rxn08975_agitata_c0_agitata_c upper bound [fraction_reaction] -> NAD0 [agitata_c] + Ubiquinol-80 [agitata_c]
   Genes: agitata_NZ_KI912532_1_1668323_1666776
2. fumarate reductase complex (i.e. FRD, involved in anaerobic respiration, repressed in aerobic respiration), EC 1.3.5.1
   Ubiquinone-80 [agitata_c] + Succinate0 [agitata_c] + 0.01 agitata_SUCDi_agitata_c upper bound [fraction_reaction] -> Fumarate0 [agitata_c] + Ubiquinol-80 [agitata_c]
   Genes: agitata_NZ_KI912532_1_2236645_2238426 or agitata_NZ_KI912532_1_2238457_2239143 or agitata_NZ_KI912532_1_3283462_3284115 or agitata_NZ_KI912532_1_3284198_3286096
Subsystem: aerobic respiration I (cytochrome c)

1. RXN0-268.c, EC 2.8.3.27
   Propionyl-CoA0 [agitata_c] + Succinate0 [agitata_c] + 0.01 agitata_rxn09174_agitata_c0_agitata_c upper bound [fraction_reaction] <-> Propionate0 [agitata_c] + Succinyl-CoA0 [agitata_c] + 0.01 agitata_rxn09174_agitata_c0_agitata_c lower bound [fraction_reaction]
   Genes: agitata_NZ_KI912532_1_2319386_2317923
Subsystem: pyruvate fermentation to propanoate I

1. RXN-13614.c, EC 6.2.1.3
   ATP0 [agitata_c] + CoA0 [agitata_c] + Decanoate0 [agitata_c] + 0.01 agitata_rxn09453_agitata_c0_agitata_c upper bound [fraction_reaction] -> AMP0 [agitata_c] + Decanoyl-CoA0 [agitata_c] + H+0 [agitata_c] + PPi0 [agitata_c]
   Genes: agitata_NZ_KI912532_1_2278586_2280244 or agitata_NZ_KI912532_1_615450_613840
Subsystem: fatty acid salvage

1. RXN-5581.c.metaexp.NADP_NADPH, EC 1.2.1.5
   H2O0 [agitata_c] + Indoleacetaldehyde0 [agitata_c] + NADP0 [agitata_c] + 0.01 agitata_rxn09882_agitata_c0_agitata_c upper bound [fraction_reaction] -> 2 H+0 [agitata_c] + Indoleacetate0 [agitata_c] + NADPH0 [agitata_c]
   Genes: agitata_NZ_KI912532_1_1338042_1336594 or agitata_NZ_KI912532_1_1972421_1970919
Subsystem: L-tryptophan degradation V (side chain pathway)

1. acetyl-CoA:acetoin O-acetyltransferase, EC 2.3.1.190
   CoA0 [agitata_c] + ACTN0 [agitata_c] + NAD0 [agitata_c] + 0.01 agitata_rxn09953_agitata_c0_agitata_c upper bound [fraction_reaction] -> Acetaldehyde0 [agitata_c] + Acetyl-CoA0 [agitata_c] + H+0 [agitata_c] + NADH0 [agitata_c]
   Genes: agitata_NZ_KI912532_1_1383531_1382638 and agitata_NZ_KI912532_1_1384492_1383563
Subsystem: acetoin degradation

1. (2E,6E)-farnesyl-diphosphate:isopentenyl-diphosphate farnesyltranstransferase (adding 7 isopentenyl units), EC 2.5.1.91
   Farnesyldiphosphate0 [agitata_c] + 7 Isopentenyldiphosphate0 [agitata_c] + 0.01 agitata_DPPS_agitata_c upper bound [fraction_reaction] -> all trans Decaprenyl diphosphate0 [agitata_c] + 7 H+0 [agitata_c] + 7 PPi0 [agitata_c]
Subsystem: Polyprenyl Metabolism

1. malolactic enzyme, EC 4.1.1.101
   H+0 [agitata_c] + L-Malate0 [agitata_c] + 0.01 agitata_rxn11132_agitata_c0_agitata_c upper bound [fraction_reaction] -> CO20 [agitata_c] + L-Lactate0 [agitata_c]
   Genes: agitata_NZ_KI912532_1_1171643_1172845 or agitata_NZ_KI912532_1_247539_246334
Subsystem: L-malate degradation I

1. 4-(phosphonooxy)threonine:NAD oxidoreductase, EC 1.1.1.262
   NAD0 [agitata_c] + 4-(Phosphonooxy)-threonine0 [agitata_c] + 0.01 agitata_rxn11663_agitata_c0_agitata_c upper bound [fraction_reaction] -> CO20 [agitata_c] + 3-Amino-2-oxopropyl phosphate0 [agitata_c] + NADH0 [agitata_c]
   Genes: agitata_NZ_KI912532_1_1454032_1454967
Subsystem: superpathway of pyridoxal 5'-phosphate biosynthesis and salvage

1. retinal:NAD+ oxidoreductase, EC 1.2.1.36
   9is-Retinal0 [agitata_c] + H2O0 [agitata_c] + NAD0 [agitata_c] + 0.01 agitata_rxn11896_agitata_c0_agitata_c upper bound [fraction_reaction] <-> 9is-Retinoic acid0 [agitata_c] + 2 H+0 [agitata_c] + NADH0 [agitata_c] + 0.01 agitata_rxn11896_agitata_c0_agitata_c lower bound [fraction_reaction]
   Genes: agitata_NZ_KI912532_1_1338042_1336603 or agitata_NZ_KI912532_1_1972421_1970919
Subsystem: Retinol metabolism

1. alpha-D-glucose 1,6-phosphomutase, EC 5.4.2.2, 2.7.5.1
   Glucose-1-phosphate0 [agitata_c] + 0.01 agitata_rxn12204_agitata_c0_agitata_c upper bound [fraction_reaction] <-> beta-D-Glucose 6-phosphate0 [agitata_c] + 0.01 agitata_rxn12204_agitata_c0_agitata_c lower bound [fraction_reaction]
   Genes: agitata_NZ_KI912532_1_3613398_3614762
Subsystem: Streptomycin biosynthesis

1. NarA, EC 1.7.5.1
   Nitrate0 + Ubiquinol-80 -> H2O0 + Nitrite0 + Ubiquinone-80  (agitata_c)
   Genes: agitata_NZ_KI912532_1_1134150_1132642 and agitata_NZ_KI912532_1_1137936_1134244 Closed in the default model.
Subsystem: nitrate reduction I (denitrification)

1. (R)-4'-Phosphopantothenate:L-cysteine ligase, EC 6.3.2.5
   4-phosphopantothenate0 [agitata_c] + ATP0 [agitata_c] + L-Cysteine0 [agitata_c] + 0.01 agitata_PPNCL3_agitata_c upper bound [fraction_reaction] -> (R)-4'-Phosphopantothenoyl-Lysteine0 [agitata_c] + AMP0 [agitata_c] + 2 H+0 [agitata_c] + PPi0 [agitata_c]
   Genes: agitata_NZ_KI912532_1_3503578_3502409
Subsystem: CoA Biosynthesis

1. L-methionine methanethiol-lyase, EC 4.4.1.11
   L-Methionine0 [agitata_c] + 0.01 agitata_rxn14359_agitata_c0_agitata_c upper bound [fraction_reaction] <-> MTTL0 [agitata_c] + 2-Aminobut-2-enoate0 [agitata_c] + 0.01 agitata_rxn14359_agitata_c0_agitata_c lower bound [fraction_reaction]
   Genes: agitata_NZ_KI912532_1_3148536_3149792 or agitata_NZ_KI912532_1_89993_88911
Subsystem: L-methionine degradation II

1. (S)-Propane-1,2-diol:NAD+ oxidoreductase, EC 1.1.1.77
   (S)-Propane-1,2-diol0 [agitata_c] + NAD0 [agitata_c] + 0.01 agitata_rxn15317_agitata_c0_agitata_c upper bound [fraction_reaction] <-> H+0 [agitata_c] + L-Lactaldehyde0 [agitata_c] + NADH0 [agitata_c] + 0.01 agitata_rxn15317_agitata_c0_agitata_c lower bound [fraction_reaction]
   Genes: agitata_NZ_KI912532_1_1578442_1579611
Subsystem: superpathway of fucose and rhamnose degradation

1. hydrogen:2-(2,3-dihydropentaprenyloxy)phenazine oxidoreductase, EC 1.12.98.3
   Methanophenazine0 [agitata_c] + H20 [agitata_c] + 0.01 agitata_rxn15961_agitata_c0_agitata_c upper bound [fraction_reaction] -> Dihydromethanophenazine0 [agitata_c]
   Genes: agitata_NZ_KI912532_1_1147094_1148803 or agitata_NZ_KI912532_1_1157313_1158722
Subsystem: coenzyme B/coenzyme M regeneration I (methanophenazine-dependent)

1. fatty aldehyde dehydrogenase, EC 1.2.1.3, 1.1.1.70
   H2O0 [agitata_c] + NAD0 [agitata_c] + octanal0 [agitata_c] + 0.01 agitata_rxn19124_agitata_c0_agitata_c upper bound [fraction_reaction] <-> 2 H+0 [agitata_c] + NADH0 [agitata_c] + octanoate0 [agitata_c] + 0.01 agitata_rxn19124_agitata_c0_agitata_c lower bound [fraction_reaction]
   Genes: agitata_NZ_KI912532_1_1338042_1336603 or agitata_NZ_KI912532_1_1972421_1970919
Subsystem: octane oxidation

1. alkaline phosphatase, EC 3.1.3.2, 3.1.3.1
   ethylphosphate0 [agitata_c] + H2O0 [agitata_c] + 0.01 agitata_rxn25123_agitata_c0_agitata_c upper bound [fraction_reaction] -> Ethanol0 [agitata_c] + Phosphate0 [agitata_c]
   Genes: agitata_NZ_KI912532_1_2383182_2383916
Subsystem: diethylphosphate degradation

1. RXN-9787.c, EC 2.8.1.7
   ThiI-Lysteine0 [agitata_c] + L-Cysteine0 [agitata_c] + 0.01 agitata_rxn25837_agitata_c0_agitata_c upper bound [fraction_reaction] -> L-Alanine0 [agitata_c] + ThiI-S-sulfanylcysteine0 [agitata_c]
   Genes: agitata_NZ_KI912532_1_2615922_2617052 or agitata_NZ_KI912532_1_2617102_2618310
Subsystem: thiazole component of thiamine diphosphate biosynthesis I

1. RXN-9788.c, EC 2.8.1.7
   Adenylated-ThiS-Proteins0 [agitata_c] + ThiI-S-sulfanylcysteine0 [agitata_c] + 2 Reducedferredoxin0 [agitata_c] + 0.01 agitata_rxn25838_agitata_c0_agitata_c upper bound [fraction_reaction] -> AMP0 [agitata_c] + ThiI-Lysteine0 [agitata_c] + Thiocarboxyadenylated-ThiS-Proteins0 [agitata_c] + 2 Oxidizedferredoxin0 [agitata_c]
   Genes: agitata_NZ_KI912532_1_2615922_2617052 or agitata_NZ_KI912532_1_2617102_2618310
Subsystem: thiazole biosynthesis I (facultative anaerobic bacteria)

1. thiazole synthase, EC 2.8.1.10
   Thiocarboxyadenylated-ThiS-Proteins0 [agitata_c] + Iminoglycine0 [agitata_c] + 1-deoxy-D-xylulose5-phosphate0 [agitata_c] + 0.01 agitata_rxn27289_agitata_c0_agitata_c upper bound [fraction_reaction] -> 2-[(2R,5Z)-2-Carboxy-4-methylthiazol-5(2H)-ylidene]ethyl phosphate0 [agitata_c] + Thi-S0 [agitata_c] + 2 H2O0 [agitata_c]
   Genes: agitata_NZ_KI912532_1_1247631_1248395
2. ATP:[ThiS] adenylyltransferase, EC 2.7.7.73
   ATP0 [agitata_c] + Thi-S0 [agitata_c] + 0.01 agitata_rxn25839_agitata_c0_agitata_c upper bound [fraction_reaction] -> Adenylated-ThiS-Proteins0 [agitata_c] + PPi0 [agitata_c]
   Genes: agitata_NZ_KI912532_1_1532782_1532042
Subsystem: thiazole biosynthesis II (aerobic bacteria)

1. (E)-4-hydroxy-3-methylbut-2-enyl-diphosphate synthase, EC 1.17.7.3
   2-C-methyl-D-erythritol2-4yclodiphosphate0 [agitata_c] + 2 Reducedferredoxin0 [agitata_c] + 2 H+0 [agitata_c] + 0.01 agitata_rxn26477_agitata_c0_agitata_c lower bound [fraction_reaction] -> 2 Oxidizedferredoxin0 [agitata_c] + 1-Hydroxy-2-methyl-2-butenyl 4-diphosphate0 [agitata_c] + H2O0 [agitata_c]
   Genes: agitata_NZ_KI912532_1_2135620_2136846
Subsystem: methylerythritol phosphate pathway II

1. TRANS-RXN0-277.cp, EC 7.1.1.1, 1.6.1.5
   H+0 [agitata_e] + NADH0 [agitata_c] + NADP0 [agitata_c] + 0.01 agitata_rxn27378_c0 upper bound [fraction_reaction] -> H+0 [agitata_c] + NAD0 [agitata_c] + NADPH0 [agitata_c]
   Genes: agitata_NZ_KI912532_1_3496140_3497243 and agitata_NZ_KI912532_1_3497563_3498909
Subsystem: NAD phosphorylation and dephosphorylation

1. MALONYL-ACPDECARBOX-RXN.d, EC 2.3.1.179, 2.3.1.41
   H+0 [agitata_c] + Malonyl-acylarrierprotein-0 [agitata_c] + 0.01 agitata_rxn27984_agitata_c0_agitata_c upper bound [fraction_reaction] -> Acetyl-ACP0 [agitata_c] + CO20 [agitata_c]
   Genes: agitata_NZ_KI912532_1_2701574_2702806 or agitata_NZ_KI912532_1_937636_936392
Subsystem: superpathway of fatty acid biosynthesis initiation (E. coli)

1. 5-deoxyadenosine phosphorylase, EC 2.4.2.28
   5'-Deoxyadenosine0 [agitata_c] + Phosphate0 [agitata_c] + 0.01 agitata_rxn39250_agitata_c0_agitata_c upper bound [fraction_reaction] -> Adenine0 [agitata_c] + 5-Deoxyribose-1-phosphate0 [agitata_c]
   Genes: agitata_NZ_KI912532_1_2317037_2317753
Subsystem: 5'-deoxyadenosine degradation I

1. 5-hydroxybenzimidazole synthase, EC 4.1.99.23
   S-Adenosyl-L-methionine0 [agitata_c] + AIR0 [agitata_c] + NADH0 [agitata_c] + 0.01 agitata_rxn41668_agitata_c0_agitata_c upper bound [fraction_reaction] -> 5-hydroxybenzimidazole0 [agitata_c] + 5'-Deoxyadenosine0 [agitata_c] + Formate0 [agitata_c] + H+0 [agitata_c] + L-Methionine0 [agitata_c] + NAD0 [agitata_c] + NH30 [agitata_c] + Phosphate0 [agitata_c]
   Genes: agitata_NZ_KI912532_1_1194385_1196298
Subsystem: 5,6-dimethylbenzimidazole biosynthesis II (anaerobic)

1. H2:CoB-CoM heterodisulfide,ferredoxin reductase, EC 1.8.98.5
   CoM-S-S-CoB0 [agitata_c] + 2 Oxidizedferredoxin0 [agitata_c] + 2 H20 [agitata_c] + 0.01 agitata_rxn42401_agitata_c0_agitata_c lower bound [fraction_reaction] -> HTP0 [agitata_c] + CoM0 [agitata_c] + 2 Reducedferredoxin0 [agitata_c] + H+0 [agitata_c]
   Genes: agitata_NZ_KI912532_1_1939923_1941335
Subsystem: coenzyme B/coenzyme M regeneration IV (H2-dependent)

1. L-Lysine:2-oxoglutarate 6-aminotransferase, EC 2.6.1.36
   2-Oxoglutarate0 [agitata_c] + L-Lysine0 [agitata_c] + 0.01 agitata_rxn00317_agitata_c0_agitata_c upper bound [fraction_reaction] <-> 2-Aminoadipate 6-semialdehyde0 [agitata_c] + L-Glutamate0 [agitata_c] + 0.01 agitata_rxn00317_agitata_c0_agitata_c lower bound [fraction_reaction]
Subsystem: L-lysine degradation VI

1. RXN0-5118.c
   ADP-L-glycero-D-manno-heptose0 [agitata_c] + kdo2-lipid a0 [agitata_c] + 0.01 agitata_rxn08710_agitata_c0_agitata_c upper bound [fraction_reaction] -> ADP0 [agitata_c] + heptosyl-kdo2-lipidA0 [agitata_c]
Subsystem: Lipid A-core biosynthesis (E. coli K-12)

1. acyl-CoA:sn-glycerol-3-phosphate 1-O-acyltransferase, EC 2.3.1.15
   Glycerol-3-phosphate0 [agitata_c] + strcoa0 [agitata_c] + 0.01 agitata_rxn10204_agitata_c0_agitata_c upper bound [fraction_reaction] -> 1-octadecanoyl-sn-glycerol 3-phosphate0 [agitata_c] + CoA0 [agitata_c]
Subsystem: superpathway of phospholipid biosynthesis I (bacteria)

1. D-Alanine:2-oxoglutarate aminotransferase, EC 2.6.1.21, 2.6.1.10
   2-Oxoglutarate0 [agitata_c] + D-Alanine0 [agitata_c] + 0.01 agitata_ALATA_D_agitata_c upper bound [fraction_reaction] <-> D-Glutamate0 [agitata_c] + Pyruvate0 [agitata_c] + 0.01 agitata_ALATA_D_agitata_c lower bound [fraction_reaction]
Subsystem: Stickland Reaction

1. 3-mercaptopyruvate:cyanide sulfurtransferase, EC 2.8.1.2
   HCN0 [agitata_c] + Mercaptopyruvate0 [agitata_c] + 0.01 agitata_rxn02230_agitata_c0_agitata_c upper bound [fraction_reaction] <-> H+0 [agitata_c] + Pyruvate0 [agitata_c] + Thiocyanate0 [agitata_c] + 0.01 agitata_rxn02230_agitata_c0_agitata_c lower bound [fraction_reaction]
Subsystem: L-cysteine degradation III